coreModel_gimme_rna (diCenzo-GC/Tn-Core): Pentose phosphate pathway
Organism: an organism or community that the file does not name
10 reactions and 10 genes.
The model file names no subsystems; reactions are grouped by the subsystem or pathway that their identifiers have in BiGG, VMH, KEGG or MetaCyc, so a group may be only a fragment of its pathway.

reaction | equation | compartment | EC | gene rule | PMID
beta-D-Glucose-6-phosphate:NADP+ 1-oxoreductase | NADP + beta-D-Glucose 6-phosphate ⇌ H+ + NADPH + 6-phospho-D-glucono-1-5-lactone | cytosol | 1.1.1.49 | smc03070 | -
6-Phospho-D-glucono-1,5-lactone lactonohydrolase | H2O + 6-phospho-D-glucono-1-5-lactone → H+ + 6-Phospho-D-gluconate | cytosol | 3.1.1.31 | smc03069 | -
6-Phospho-D-gluconate hydro-lyase | 6-Phospho-D-gluconate → H2O + 2-Keto-3-deoxy-6-phosphogluconate | cytosol | 4.2.1.12 | smc03068 | -
2-dehydro-3-deoxy-D-gluconate-6-phosphate | 2-Keto-3-deoxy-6-phosphogluconate ⇌ Glyceraldehyde3-phosphate + Pyruvate | cytosol | 4.1.2.-, 4.1.2.14 | smc03153 | -
Sedoheptulose-7-phosphate:D-glyceraldehyde-3-phosphate | Glyceraldehyde3-phosphate + Sedoheptulose7-phosphate ⇌ D-Xylulose5-phosphate + ribose-5-phosphate | cytosol | 2.2.1.1 | smc03978 | -
ATP:D-ribose-5-phosphate pyrophosphotransferase | ATP + ribose-5-phosphate ⇌ AMP + PRPP | cytosol | 2.7.6.1 | smc02686 | -
D-Ribose-5-phosphate ketol-isomerase | ribose-5-phosphate ⇌ D-Ribulose5-phosphate | cytosol | 5.3.1.6 | smc00152 | -
D-Ribulose-5-phosphate 3-epimerase | D-Ribulose5-phosphate ⇌ D-Xylulose5-phosphate | cytosol | 5.1.3.1 | smc00511 | -
Sedoheptulose-7-phosphate:D-glyceraldehyde-3-phosphate | Glyceraldehyde3-phosphate + Sedoheptulose7-phosphate ⇌ D-fructose-6-phosphate + D-Erythrose4-phosphate | cytosol | 2.2.1.2 | smc02495 | -
6-Phospho-D-gluconate:NADP+ 2-oxidoreductase (decarboxylating) | NADP + 6-Phospho-D-gluconate → CO2 + NADPH + D-Ribulose5-phosphate | cytosol | 1.1.1.351, 1.1.1.44 | smc04262 | -